A KEGG organism pathway
Organism: Lysinibacillus sp. 2017 (Prokaryotes > Bacteria > Bacilli > Lysinibacillus)
Projected from a reference pathway through KEGG orthologs, so not all of it need apply to this organism.

## Reaction sequence 1
Step 1: 5-Phospho-alpha-D-ribose 1-diphosphate + L-Glutamine => 5-Phosphoribosylamine. 5-Phosphoribosylamine + Diphosphate + L-Glutamate <=> L-Glutamine + 5-Phospho-alpha-D-ribose 1-diphosphate + H2O (R01072, EC 2.4.2.14). Catalysed by amidophosphoribosyltransferase: DCE79_16475.
Step 2: 5-Phosphoribosylamine => 5'-Phosphoribosylglycinamide. ATP + 5-Phosphoribosylamine + Glycine <=> ADP + Orthophosphate + 5'-Phosphoribosylglycinamide (R04144, EC 6.3.4.13). Catalysed by phosphoribosylamine---glycine ligase: DCE79_16455.
Step 3: 5'-Phosphoribosylglycinamide => 5'-Phosphoribosyl-N-formylglycinamide. 10-Formyltetrahydrofolate + 5'-Phosphoribosylglycinamide <=> Tetrahydrofolate + 5'-Phosphoribosyl-N-formylglycinamide (R04325, EC 2.1.2.2). Catalysed by phosphoribosylglycinamide formyltransferase 1: DCE79_16465.
Step 4: 5'-Phosphoribosyl-N-formylglycinamide => 2-(Formamido)-N1-(5'-phosphoribosyl)acetamidine. ATP + 5'-Phosphoribosyl-N-formylglycinamide + L-Glutamine + H2O <=> ADP + Orthophosphate + 2-(Formamido)-N1-(5'-phosphoribosyl)acetamidine + L-Glutamate (R04463, EC 6.3.5.3). Catalysed by phosphoribosylformylglycinamidine synthase subunit PurS: DCE79_16490; phosphoribosylformylglycinamidine synthase subunit PurQ / glutaminase: DCE79_16485; phosphoribosylformylglycinamidine synthase subunit PurL: DCE79_16480.
Step 5: 2-(Formamido)-N1-(5'-phosphoribosyl)acetamidine => Aminoimidazole ribotide. ATP + 2-(Formamido)-N1-(5'-phosphoribosyl)acetamidine <=> ADP + Orthophosphate + Aminoimidazole ribotide (R04208, EC 6.3.3.1). Catalysed by phosphoribosylformylglycinamidine cyclo-ligase: DCE79_16470.
Step 6: Aminoimidazole ribotide => 5-Carboxyamino-1-(5-phospho-D-ribosyl)imidazole. ATP + Aminoimidazole ribotide + HCO3- <=> ADP + Orthophosphate + 5-Carboxyamino-1-(5-phospho-D-ribosyl)imidazole (R07404, EC 6.3.4.18). Catalysed by 5-(carboxyamino)imidazole ribonucleotide synthase: DCE79_16505.
Step 7: 5-Carboxyamino-1-(5-phospho-D-ribosyl)imidazole <=> 1-(5-Phospho-D-ribosyl)-5-amino-4-imidazolecarboxylate (R07405, EC 5.4.99.18). Catalysed by 5-(carboxyamino)imidazole ribonucleotide mutase: purE (DCE79_16510).
Step 8: 1-(5-Phospho-D-ribosyl)-5-amino-4-imidazolecarboxylate <=> 1-(5'-Phosphoribosyl)-5-amino-4-(N-succinocarboxamide)-imidazole. ATP + 1-(5-Phospho-D-ribosyl)-5-amino-4-imidazolecarboxylate + L-Aspartate <=> ADP + Orthophosphate + 1-(5'-Phosphoribosyl)-5-amino-4-(N-succinocarboxamide)-imidazole (R04591, EC 6.3.2.6). Catalysed by phosphoribosylaminoimidazole-succinocarboxamide synthase: DCE79_16495, DCE79_06410.
Step 9: 1-(5'-Phosphoribosyl)-5-amino-4-(N-succinocarboxamide)-imidazole <=> 1-(5'-Phosphoribosyl)-5-amino-4-imidazolecarboxamide. 1-(5'-Phosphoribosyl)-5-amino-4-(N-succinocarboxamide)-imidazole <=> Fumarate + 1-(5'-Phosphoribosyl)-5-amino-4-imidazolecarboxamide (R04559, EC 4.3.2.2). Catalysed by adenylosuccinate lyase: DCE79_16500.
Step 10: 1-(5'-Phosphoribosyl)-5-amino-4-imidazolecarboxamide => 1-(5'-Phosphoribosyl)-5-formamido-4-imidazolecarboxamide. 10-Formyltetrahydrofolate + 1-(5'-Phosphoribosyl)-5-amino-4-imidazolecarboxamide <=> Tetrahydrofolate + 1-(5'-Phosphoribosyl)-5-formamido-4-imidazolecarboxamide (R04560, EC 2.1.2.3). Catalysed by phosphoribosylaminoimidazolecarboxamide formyltransferase / IMP cyclohydrolase: purH (DCE79_16460).
Step 11: 1-(5'-Phosphoribosyl)-5-formamido-4-imidazolecarboxamide <=> IMP. IMP + H2O <=> 1-(5'-Phosphoribosyl)-5-formamido-4-imidazolecarboxamide (R01127, EC 3.5.4.10). Catalysed by phosphoribosylaminoimidazolecarboxamide formyltransferase / IMP cyclohydrolase: purH.

## Reaction sequence 2
Step 1: IMP => Xanthosine 5'-phosphate. IMP + NAD+ + H2O <=> Xanthosine 5'-phosphate + NADH + H+ (R01130, EC 1.1.1.205). Catalysed by IMP dehydrogenase: DCE79_00055.
Step 2: Xanthosine 5'-phosphate => GMP. ATP + Xanthosine 5'-phosphate + Ammonia <=> AMP + Diphosphate + GMP (R01230, EC 6.3.5.2). Catalysed by GMP synthase (glutamine-hydrolysing): DCE79_16575. Alternatively: ATP + Xanthosine 5'-phosphate + L-Glutamine + H2O <=> AMP + Diphosphate + GMP + L-Glutamate (R01231, EC 6.3.5.2). Catalysed by GMP synthase (glutamine-hydrolysing): DCE79_16575.
Step 3: GMP <=> GDP. ATP + GMP <=> ADP + GDP (R00332, EC 2.7.4.8). Catalysed by guanylate kinase: DCE79_04105.
Step 4: GDP <=> GTP. ATP + GDP <=> ADP + GTP (R00330, EC 2.7.4.6). Catalysed by nucleoside-diphosphate kinase: DCE79_06055.

## Reaction sequence 3
Step 1: IMP => N6-(1,2-Dicarboxyethyl)-AMP. GTP + IMP + L-Aspartate <=> GDP + Orthophosphate + N6-(1,2-Dicarboxyethyl)-AMP (R01135, EC 6.3.4.4). Catalysed by adenylosuccinate synthase: DCE79_18280.
Step 2: N6-(1,2-Dicarboxyethyl)-AMP => AMP. N6-(1,2-Dicarboxyethyl)-AMP <=> Fumarate + AMP (R01083, EC 4.3.2.2). Catalysed by adenylosuccinate lyase: DCE79_16500.
Step 3: AMP <=> ADP. ATP + AMP <=> 2 ADP (R00127, EC 2.7.4.3). Catalysed by adenylate kinase: DCE79_17750.
Step 4: ADP <=> ATP. ATP + NDP <=> ADP + Nucleoside triphosphate (R00331, EC 2.7.4.6). Catalysed by nucleoside-diphosphate kinase: DCE79_06055.

## Reaction sequence 4
Step 1: ADP => dADP. dADP + Thioredoxin disulfide + H2O <=> Thioredoxin + ADP (R02017, EC 1.17.4.1). Catalysed by ribonucleoside-diphosphate reductase alpha chain: DCE79_09940, DCE79_11625; ribonucleoside-diphosphate reductase beta chain: nrdF (DCE79_09945).
Step 2: dADP <=> dATP. ATP + dADP <=> ADP + dATP (R01137, EC 2.7.4.6). Catalysed by nucleoside-diphosphate kinase: DCE79_06055.
Step 3: New starting compound: GDP => dGDP. dGDP + Thioredoxin disulfide + H2O <=> GDP + Thioredoxin (R02019, EC 1.17.4.1). Catalysed by ribonucleoside-diphosphate reductase alpha chain: DCE79_09940, DCE79_11625; ribonucleoside-diphosphate reductase beta chain: nrdF.
Step 4: dGDP <=> dGTP. ATP + dGDP <=> ADP + dGTP (R01857, EC 2.7.4.6). Catalysed by nucleoside-diphosphate kinase: DCE79_06055.
Step 5: New starting compound: CDP => dCDP. dCDP + Thioredoxin disulfide + H2O <=> Thioredoxin + CDP (R02024, EC 1.17.4.1). Catalysed by ribonucleoside-diphosphate reductase alpha chain: DCE79_09940, DCE79_11625; ribonucleoside-diphosphate reductase beta chain: nrdF.
Step 6: dCDP => dCTP. ATP + dCDP <=> ADP + dCTP (R02326, EC 2.7.4.6). Catalysed by nucleoside-diphosphate kinase: DCE79_06055.
Step 7: New starting compound: UDP => dUDP. dUDP + Thioredoxin disulfide + H2O <=> Thioredoxin + UDP (R02018, EC 1.17.4.1). Catalysed by ribonucleoside-diphosphate reductase alpha chain: DCE79_09940, DCE79_11625; ribonucleoside-diphosphate reductase beta chain: nrdF.
Step 8: dUDP => dUTP. ATP + dUDP <=> ADP + dUTP (R02331, EC 2.7.4.6). Catalysed by nucleoside-diphosphate kinase: DCE79_06055.

## Reaction sequence 5 (genes listed for only part of it)
Step 1: AMP => IMP. Reaction R00181. No gene is listed for this step.
Step 2: IMP => Inosine. IMP + H2O <=> Inosine + Orthophosphate (R01126, EC 3.1.3.5). Catalysed by 5'-nucleotidase: DCE79_14240.
Step 3: From the substrate of step 1: AMP => Adenosine. AMP + H2O <=> Adenosine + Orthophosphate (R00183, EC 3.1.3.5). Catalysed by 5'-nucleotidase: DCE79_14240.
Step 4: Adenosine => Inosine. Adenosine + H2O <=> Inosine + Ammonia (R01560, EC 3.5.4.4). Catalysed by purine-nucleoside/S-methyl-5'-thioadenosine phosphorylase / adenosine deaminase: pgeF (DCE79_09615).
Step 5: Inosine <=> Hypoxanthine. Inosine + Orthophosphate <=> Hypoxanthine + alpha-D-Ribose 1-phosphate (R01863, EC 2.4.2.1). Catalysed by purine-nucleoside phosphorylase: deoD (DCE79_08665); purine-nucleoside/S-methyl-5'-thioadenosine phosphorylase / adenosine deaminase: pgeF.
Step 6: Hypoxanthine => Xanthine. Reaction R01768 or R01769. No gene is listed for this step.
Step 7: Xanthine => Urate. Reaction R02103 or R02107. No gene is listed for this step.

## Reaction sequence 6 (genes listed for only part of it)
Step 1: GMP => Guanosine. GMP + H2O <=> Guanosine + Orthophosphate (R01227, EC 3.1.3.5). Catalysed by 5'-nucleotidase: DCE79_14240.
Step 2: Guanosine <=> Guanine. Guanosine + Orthophosphate <=> Guanine + alpha-D-Ribose 1-phosphate (R02147, EC 2.4.2.1). Catalysed by purine-nucleoside phosphorylase: deoD; purine-nucleoside/S-methyl-5'-thioadenosine phosphorylase / adenosine deaminase: pgeF.
Step 3: Guanine => Xanthine. Reaction R01676. No gene is listed for this step.
Step 4: Xanthine => Urate. Reaction R02103 or R02107. No gene is listed for this step.

## Further reactions
* D-Ribose 5-phosphate => 5-Phospho-alpha-D-ribose 1-diphosphate. ATP + D-Ribose 5-phosphate <=> AMP + 5-Phospho-alpha-D-ribose 1-diphosphate (R01049, EC 2.7.6.1). Catalysed by ribose-phosphate pyrophosphokinase: DCE79_00330.
* 1-(5'-Phosphoribosyl)-5-amino-4-imidazolecarboxamide <=> 5-Amino-4-imidazolecarboxyamide. 1-(5'-Phosphoribosyl)-5-amino-4-imidazolecarboxamide + Diphosphate <=> 5-Amino-4-imidazolecarboxyamide + 5-Phospho-alpha-D-ribose 1-diphosphate (R04378, EC 2.4.2.7). Catalysed by adenine phosphoribosyltransferase: DCE79_12430.
* Adenine => Hypoxanthine. Adenine + H2O <=> Hypoxanthine + Ammonia (R01244, EC 3.5.4.2). Catalysed by adenine deaminase: DCE79_16420.
* Hypoxanthine => IMP. IMP + Diphosphate <=> Hypoxanthine + 5-Phospho-alpha-D-ribose 1-diphosphate (R01132, EC 2.4.2.8). Catalysed by hypoxanthine phosphoribosyltransferase: hpt (DCE79_00430).
* Adenine <=> Deoxyadenosine. Deoxyadenosine + Orthophosphate <=> Adenine + 2-Deoxy-D-ribose 1-phosphate (R02557, EC 2.4.2.1). Catalysed by purine-nucleoside phosphorylase: deoD.
* Deoxyadenosine => dAMP. ATP + Deoxyadenosine <=> ADP + dAMP (R02089, EC 2.7.1.76). Catalysed by deoxyadenosine/deoxycytidine kinase: DCE79_00120.
* dAMP <=> dADP. ATP + dAMP <=> ADP + dADP (R01547, EC 2.7.4.3). Catalysed by adenylate kinase: DCE79_17750.
* dAMP <=> Deoxyadenosine. dAMP + H2O <=> Deoxyadenosine + Orthophosphate (R02088, EC 3.1.3.5). Catalysed by 5'-nucleotidase: DCE79_14240.
* Deoxyinosine <=> Hypoxanthine. Deoxyinosine + Orthophosphate <=> Hypoxanthine + 2-Deoxy-D-ribose 1-phosphate (R02748, EC 2.4.2.1). Catalysed by purine-nucleoside phosphorylase: deoD.
* AMP <=> Adenine. AMP + Diphosphate <=> Adenine + 5-Phospho-alpha-D-ribose 1-diphosphate (R00190, EC 2.4.2.7). Catalysed by adenine phosphoribosyltransferase: DCE79_12430.
* Adenosine <=> Adenine. Adenosine + Orthophosphate <=> Adenine + alpha-D-Ribose 1-phosphate (R01561, EC 2.4.2.1). Catalysed by purine-nucleoside phosphorylase: deoD; purine-nucleoside/S-methyl-5'-thioadenosine phosphorylase / adenosine deaminase: pgeF.
* Xanthine => Xanthosine 5'-phosphate. Xanthosine 5'-phosphate + Diphosphate <=> Xanthine + 5-Phospho-alpha-D-ribose 1-diphosphate (R02142, EC 2.4.2.22, 2.4.2.8). Catalysed by hypoxanthine phosphoribosyltransferase: hpt; xanthine phosphoribosyltransferase: DCE79_01165.
* Xanthosine 5'-phosphate => Xanthosine. Xanthosine 5'-phosphate + H2O <=> Xanthosine + Orthophosphate (R02719, EC 3.1.3.5). Catalysed by 5'-nucleotidase: DCE79_14240.
* Xanthosine <=> Xanthine. Xanthosine + Orthophosphate <=> Xanthine + alpha-D-Ribose 1-phosphate (R02297, EC 2.4.2.1). Catalysed by purine-nucleoside phosphorylase: deoD.
* GMP => IMP. IMP + Ammonia + NADP+ <=> GMP + NADPH + H+ (R01134, EC 1.7.1.7). Catalysed by GMP reductase: guaC (DCE79_09345).
* Guanine => GMP. GMP + Diphosphate <=> Guanine + 5-Phospho-alpha-D-ribose 1-diphosphate (R01229, EC 2.4.2.22, 2.4.2.8). Catalysed by hypoxanthine phosphoribosyltransferase: hpt; xanthine phosphoribosyltransferase: DCE79_01165.
* dGTP => dGMP. dGTP + H2O <=> dGMP + Diphosphate (R01855, EC 3.6.1.-). Catalysed by XTP/dITP diphosphohydrolase: DCE79_12945.
* dGMP <=> Deoxyguanosine. dGMP + H2O <=> Deoxyguanosine + Orthophosphate (R01968, EC 3.1.3.5). Catalysed by 5'-nucleotidase: DCE79_14240.
* Deoxyguanosine <=> dGMP. ATP + Deoxyguanosine <=> ADP + dGMP (R01967, EC 2.7.1.113). Catalysed by deoxyguanosine kinase: DCE79_00115.
* dGMP <=> dGDP. ATP + dGMP <=> ADP + dGDP (R02090, EC 2.7.4.8). Catalysed by guanylate kinase: DCE79_04105.
* N6-Succino-2-amino-2'-deoxyadenylate => dZMP. N6-Succino-2-amino-2'-deoxyadenylate <=> dZMP + Fumarate (R12851, EC 4.3.2.2). Catalysed by adenylosuccinate lyase: DCE79_16500.
* dZMP => dZDP. dZMP + ATP <=> dZDP + ADP (R12852, EC 2.7.4.8). Catalysed by guanylate kinase: DCE79_04105.
* dZDP => dZTP. dZDP + ATP <=> dZTP + ADP (R12853, EC 2.7.4.6). Catalysed by nucleoside-diphosphate kinase: DCE79_06055.
* Deoxyguanosine <=> Guanine. Deoxyguanosine + Orthophosphate <=> Guanine + 2-Deoxy-D-ribose 1-phosphate (R01969, EC 2.4.2.1). Catalysed by purine-nucleoside phosphorylase: deoD.
* GTP => Guanosine 3'-diphosphate 5'-triphosphate. ATP + GTP <=> AMP + Guanosine 3'-diphosphate 5'-triphosphate (R00429, EC 2.7.6.5). Catalysed by GTP diphosphokinase / guanosine-3',5'-bis(diphosphate) 3'-diphosphatase: DCE79_12425; GTP pyrophosphokinase: DCE79_00550, DCE79_03240.
* Guanosine 3'-diphosphate 5'-triphosphate <=> Guanosine 3',5'-bis(diphosphate). Guanosine 3'-diphosphate 5'-triphosphate + H2O <=> Guanosine 3',5'-bis(diphosphate) + Orthophosphate (R03409, EC 3.6.1.11, 3.6.1.40). Catalysed by exopolyphosphatase / guanosine-5'-triphosphate,3'-diphosphate pyrophosphatase: DCE79_03495.
* Guanosine 3',5'-bis(diphosphate) <=> GDP. Guanosine 3',5'-bis(diphosphate) + H2O <=> GDP + Diphosphate (R00336, EC 3.1.7.2). Catalysed by GTP diphosphokinase / guanosine-3',5'-bis(diphosphate) 3'-diphosphatase: DCE79_12425.
* ITP => IDP. ITP + H2O <=> IDP + Orthophosphate (R00719, EC 3.6.1.73). Catalysed by inosine/xanthosine triphosphatase: yjjX (DCE79_13585).
* IDP <=> ITP. ATP + IDP <=> ADP + ITP (R00722, EC 2.7.4.6). Catalysed by nucleoside-diphosphate kinase: DCE79_06055.
* ITP => IMP. ITP + H2O <=> IMP + Diphosphate (R00720, EC 3.6.1.66). Catalysed by XTP/dITP diphosphohydrolase: DCE79_12945.
* ADP-ribose => D-Ribose 5-phosphate. ADP-ribose + H2O <=> AMP + D-Ribose 5-phosphate (R01054, EC 3.6.1.13, 3.6.1.-). Catalysed by ADP-ribose diphosphatase: DCE79_05390.
* alpha-D-Ribose 1-phosphate <=> D-Ribose 5-phosphate (R01057, EC 5.4.2.2, 5.4.2.7). Catalysed by phosphoglucomutase: DCE79_02965; phosphopentomutase: deoB (DCE79_05425).
* XTP => Xanthosine 5'-phosphate. XTP + H2O <=> Xanthosine 5'-phosphate + Diphosphate (R02720, EC 3.6.1.66). Catalysed by XTP/dITP diphosphohydrolase: DCE79_12945.
* dIDP <=> dITP. ATP + dIDP <=> ADP + dITP (R03530, EC 2.7.4.6). Catalysed by nucleoside-diphosphate kinase: DCE79_06055.
* dITP => 2'-Deoxyinosine 5'-phosphate. dITP + H2O <=> 2'-Deoxyinosine 5'-phosphate + Diphosphate (R03531, EC 3.6.1.66). Catalysed by XTP/dITP diphosphohydrolase: DCE79_12945.
* 2',3'-Cyclic AMP => 3'-AMP. 2',3'-Cyclic AMP + H2O <=> 3'-AMP (R03537, EC 3.1.4.16). Catalysed by 2',3'-cyclic-nucleotide 2'-phosphodiesterase / 3'-nucleotidase: DCE79_08365, DCE79_05785, DCE79_05310; 2',3'-cyclic-nucleotide 2'-phosphodiesterase: DCE79_04765.
* 3'-AMP => Adenosine. 3'-AMP + H2O <=> Adenosine + Orthophosphate (R01562, EC 3.1.3.6). Catalysed by 2',3'-cyclic-nucleotide 2'-phosphodiesterase / 3'-nucleotidase: DCE79_08365, DCE79_05785, DCE79_05310.
* 2',3'-Cyclic GMP => Guanosine 3'-phosphate. 2',3'-Cyclic GMP + H2O <=> Guanosine 3'-phosphate (R05135, EC 3.1.4.16). Catalysed by 2',3'-cyclic-nucleotide 2'-phosphodiesterase / 3'-nucleotidase: DCE79_08365, DCE79_05785, DCE79_05310; 2',3'-cyclic-nucleotide 2'-phosphodiesterase: DCE79_04765.
* Guanosine 3'-phosphate => Guanosine. Guanosine 3'-phosphate + H2O <=> Guanosine + Orthophosphate (R02148, EC 3.1.3.6). Catalysed by 2',3'-cyclic-nucleotide 2'-phosphodiesterase / 3'-nucleotidase: DCE79_08365, DCE79_05785, DCE79_05310.

Name of this pathway: Purine metabolism - Lysinibacillus sp. 2017
KEGG pathway lyz00230
Class: Metabolism > Nucleotide metabolism

## Modules complete in this genome
* De novo purine biosynthesis, PRPP + glutamine => IMP (M00048)
* Adenine ribonucleotide biosynthesis, IMP => ADP,ATP (M00049)
* Guanine ribonucleotide biosynthesis, IMP => GDP,GTP (M00050)
* Deoxyribonucleotide biosynthesis, ADP/GDP/CDP/UDP => dATP/dGTP/dCTP/dUTP (M00053)
* PRPP biosynthesis, ribose-5P => PRPP (M00005)
